Valine, leucine, and isoleucine metabolism in Vibrio fluvialis I21563
Subsystem of AGORA2 Vibrio fluvialis I21563, a genome-scale metabolic model of Vibrio fluvialis I21563, version 2.01. It holds 41 reactions and 32 genes.

1. (R)-2,3-Dihydroxy-3-methylpentanoate:NADP+ oxidoreductase (23DHMPO), EC 1.1.1.86
   (R)-2,3-Dihydroxy-3-methylpentanoate + NADP+ ⇌ (R)-3-Hydroxy-3-methyl-2-oxopentanoate + H+ + NADPH  (cytosol)
   Genes: ((g.210315.CDS.3275)) or ((g.210315.CDS.3275))

2. (S)-2-Aceto-2-hydroxybutanoate isomerase (2AHBUTI), EC 1.1.1.86, 5.4.99.3
   (S)-2-Aceto-2-hydroxybutanoate ⇌ (R)-3-Hydroxy-3-methyl-2-oxopentanoate  (cytosol)
   Genes: ((g.210315.CDS.3275)) or ((g.210315.CDS.3275))

3. (S)-2-methylbutanoyl-CoA:enzyme N6-(dihydrolipoyl)lysine S-(2-methylbutanoyl)transferase (2MEBCOADH), EC 2.3.1.168
   2-methylbutanoyl-CoA(4-) + dihydrolipoamide ⇌ S-(2-Methylbutanoyl)-dihydrolipoamide + CoA  (cytosol)
   Genes: g.210315.CDS.3338

4. 3-methylbutanoyl-CoA:enzyme N6-(dihydrolipoyl)lysine (3MEBCOADH), EC 2.3.1.168
   dihydrolipoamide + Isovaleryl-CoA ⇌ S-(2-Methylbutanoyl)-dihydrolipoamide + CoA  (cytosol)
   Genes: g.210315.CDS.3338

5. LPAMMBT2, EC 1.2.4.4
   2-Methyl-1-hydroxybutyl-TPP + lipoamide ⇌ S-(2-Methylbutanoyl)-dihydrolipoamide + Thiamine diphosphate  (cytosol)
   Genes: (g.210315.CDS.3567) and (g.210315.CDS.3226)

6. Branched-chain alpha-keto acid dehydrogenase, E1 component, beta subunit (EC 1.2.4.4) (3MOBDC2)
   3-methyl-2-oxobutanoate + H+ + Thiamine diphosphate → 2-Methyl-1-hydroxypropyl-TPP + CO2  (cytosol)
   Genes: (g.210315.CDS.3567) and (g.210315.CDS.3226)

7. LPAMMPT, EC 1.2.4.4
   2-Methyl-1-hydroxypropyl-TPP + lipoamide ⇌ S-(2-Methylpropanoyl)-dihydrolipoamide + Thiamine diphosphate  (cytosol)
   Genes: (g.210315.CDS.3567) and (g.210315.CDS.3226)

8. 2-methylpropanoyl-coa[c]:enzyme N6-(dihydrolipoyl)lysine (DHLCOALT), EC 2.3.1.168
   dihydrolipoamide + isobutyryl-CoA(4-) ⇌ S-(2-Methylpropanoyl)-dihydrolipoamide + CoA  (cytosol)
   Genes: g.210315.CDS.3338

9. 3 methyl 2 oxopentanoate decarboxylase (3MOPDC2), EC 1.2.4.4
   3-methyl-2-oxopentanoate + H+ + Thiamine diphosphate → 2-Methyl-1-hydroxybutyl-TPP + CO2  (cytosol)
   Genes: (g.210315.CDS.3567) and (g.210315.CDS.3226)

10. 4-methyl-2-oxopentanoate decarboxylase (4MOPDC2), EC 1.2.4.4
   4-methyl-2-oxopentanoate + H+ + Thiamine diphosphate → 3-Methyl-1-hydroxybutyl-TPP + CO2  (cytosol)
   Genes: (g.210315.CDS.3567) and (g.210315.CDS.3226)

11. LPAMMBT, EC 1.2.4.4
   3-Methyl-1-hydroxybutyl-TPP + lipoamide ⇌ S-(3-Methylbutanoyl)-dihydrolipoamide + Thiamine diphosphate  (cytosol)
   Genes: (g.210315.CDS.3567) and (g.210315.CDS.3226)

12. (S)-2-Aceto-2-hydroxybutanoate pyruvate-lyase (carboxylating) (ACHBPL), EC 2.2.1.6
   2-Oxobutanoate + Hydroxy ethyl Thiamin diphosphate ⇌ (S)-2-Aceto-2-hydroxybutanoate + Thiamine diphosphate  (cytosol)
   Genes: (g.210315.CDS.1436 or g.210315.CDS.3322) and (g.210315.CDS.3230 or g.210315.CDS.1208)

13. pyruvatethiamin diphosphate acetaldehydetransferase (ACLS_a), EC 2.2.1.6
   H+ + Pyruvate + Thiamine diphosphate → CO2 + Hydroxy ethyl Thiamin diphosphate  (cytosol)
   Genes: ((g.210315.CDS.1208 or g.210315.CDS.3230) and (g.210315.CDS.3322 or g.210315.CDS.1436)) or ((g.210315.CDS.1468))

14. 2-Acetolactate pyruvate-lyase (carboxylating) (ACLS_b), EC 2.2.1.6
   (S)-2-Acetolactate + Thiamine diphosphate ⇌ Hydroxy ethyl Thiamin diphosphate + Pyruvate  (cytosol)
   Genes: (g.210315.CDS.1208 or g.210315.CDS.3230) and (g.210315.CDS.1436 or g.210315.CDS.3322)

15. Valine-pyruvate aminotransferase, reversible (VPAMTr), EC 2.6.1.66
   Pyruvate + L-valine ⇌ 3-methyl-2-oxobutanoate + L-alanine  (cytosol)
   Genes: g.210315.CDS.1561

16. 3-methyl-2-oxobutanoate synthase (3MOBS), EC 2.3.3.13, 4.1.3.12
   3-Carboxy-3-hydroxy-4-methylpentanoate + CoA + H+ ⇌ 3-methyl-2-oxobutanoate + Acetyl-CoA + H2O  (cytosol)
   Genes: g.210315.CDS.65 or g.210315.CDS.3312

17. Valine Transaminase (VALTA), EC 2.6.1.42, 2.6.1.6
   2-Oxoglutarate + L-valine ⇌ 3-methyl-2-oxobutanoate + L-glutamate  (cytosol)
   Genes: g.210315.CDS.1906

18. Isoleucine Transaminase (ILETA), EC 2.6.1.42
   2-Oxoglutarate + L-isoleucine ⇌ 3-methyl-2-oxopentanoate + L-glutamate  (cytosol)
   Genes: g.210315.CDS.1906

19. Leucine Transaminase (LEUTA), EC 2.6.1.42, 2.6.1.6, 2.6.1.67
   2-Oxoglutarate + L-leucine ⇌ 4-methyl-2-oxopentanoate + L-glutamate  (cytosol)
   Genes: g.210315.CDS.1906

20. Lipoamide synthase (LPAMS), EC 1.2.4.1
   S-Acetyldihydrolipoamide + Thiamine diphosphate → Hydroxy ethyl Thiamin diphosphate + lipoamide  (cytosol)
   Genes: g.210315.CDS.1468

21. (S)-2-methylbutanoyl-coa[c]:acceptor 2,3-oxidoreductase (2MECOAOX), EC 1.3.8.1, 1.3.8.7, 1.3.99.12
   2-methylbutanoyl-CoA(4-) + FAD ⇌ 2-methylcrotonoyl-CoA(4-) + FADH2  (cytosol)
   Genes: g.210315.CDS.2426

22. 3-hydroxyisobutyryl-CoA hydrolase (3HBCOAHL), EC 3.1.2.4
   (S)-3-Hydroxyisobutyryl-CoA + H2O → 3-hydroxy-2-methylpropanoate + CoA + H+  (cytosol)
   Genes: ((g.210315.CDS.2642)) or ((g.210315.CDS.2642))

23. 3 hydroxyisobutyrate dehydrogenase (HIBD), EC 1.1.1.31
   3-hydroxy-2-methylpropanoate + NAD+ → 2-methyl-3-oxopropanoate + H+ + NADH  (cytosol)
   Genes: ((g.210315.CDS.2184)) or ((g.210315.CDS.2460)) or ((g.210315.CDS.2184))

24. methylmalonate-semialdehyde dehydrogenase (MMSAD1), EC 1.2.1.27
   2-methyl-3-oxopropanoate + CoA + NAD+ → CO2 + NADH + Propanoyl-CoA  (cytosol)
   Genes: ((g.210315.CDS.2303)) or ((g.210315.CDS.2821 or g.210315.CDS.2450))

25. (S)-2-methylbutanoyl-CoA:oxygen 2,3-oxidoreductase (ACOAD20), EC 1.3.8.1
   2 2-methylbutanoyl-CoA(4-) + O2 → 2 2-methylcrotonoyl-CoA(4-) + 2 H2O  (cytosol)
   Genes: g.210315.CDS.1887 or g.210315.CDS.2501

26. 3-Methylbutanoyl-CoA:(acceptor) 2,3-oxidoreductase (ACOAD8), EC 1.3.8.4
   FAD + Isovaleryl-CoA ⇌ 3-methylbut-2-enoyl-CoA(4-) + FADH2  (cytosol)
   Genes: g.210315.CDS.1945

27. Methylcrotonyl-CoA carboxylase (MCCCr), EC 6.4.1.4
   3-methylbut-2-enoyl-CoA(4-) + ATP + Bicarbonate ⇌ trans-3-methylglutaconyl-CoA(5-) + ADP + H+ + phosphate  (cytosol)
   Genes: g.210315.CDS.2551

28. (S)-3-Hydroxy-3-methylglutaryl-CoA hydro-lyase (MGCOAH), EC 4.2.1.18
   Hydroxymethylglutaryl-CoA ⇌ trans-3-methylglutaconyl-CoA(5-) + H2O  (cytosol)
   Genes: ((g.210315.CDS.2414)) or ((g.210315.CDS.2414))

29. acyl-CoA dehydrogenase (Isobutiryl-CoA) (ACOADH2), EC 1.3.8.1
   2 isobutyryl-CoA(4-) + O2 → 2 2-Methylprop-2-enoyl-CoA + 2 H2O  (cytosol)
   Genes: g.210315.CDS.1887 or g.210315.CDS.2501

30. 2-Methylpropanoyl-coa[c]:(acceptor) 2,3-oxidoreductase (IBCOAMPO), EC 1.3.8.1, 1.3.8.7, 1.3.99.12
   FAD + isobutyryl-CoA(4-) ⇌ 2-Methylprop-2-enoyl-CoA + FADH2  (cytosol)
   Genes: g.210315.CDS.2426

31. dihydroxy-acid dehydratase (2,3-dihydroxy-3-methylbutanoate) (DHAD1), EC 4.2.1.9
   (R)-2,3-Dihydroxy-3-methylbutanoate → 3-methyl-2-oxobutanoate + H2O  (cytosol)
   Genes: g.210315.CDS.1732

32. Dihydroxy-acid dehydratase (2,3-dihydroxy-3-methylpentanoate) (DHAD2), EC 4.2.1.9
   (R)-2,3-Dihydroxy-3-methylpentanoate → 3-methyl-2-oxopentanoate + H2O  (cytosol)
   Genes: g.210315.CDS.1732

33. 3-isopropylmalate dehydrogenase (EC 1.1.1.85) (IPMDr)
   3-Carboxy-2-hydroxy-4-methylpentanoate + NAD+ ⇌ 3-Carboxy-4-methyl-2-oxopentanoate + H+ + NADH  (cytosol)
   Genes: ((g.210315.CDS.3197)) or ((g.210315.CDS.3197))

34. 2-Oxo-4-methyl-3-carboxypentanoate decarboxylation (OMCDC), EC 1.1.1.85
   3-Carboxy-4-methyl-2-oxopentanoate + H+ → 4-methyl-2-oxopentanoate + CO2  (cytosol)
   Genes: g.210315.CDS.3197

35. 3-isopropylmalate dehydratase (IPPMIa), EC 4.2.1.33
   3-Carboxy-2-hydroxy-4-methylpentanoate ⇌ 2-Isopropylmaleate + H2O  (cytosol)
   Genes: ((g.210315.CDS.3354)) or ((g.210315.CDS.3210)) or ((g.210315.CDS.3210) and (g.210315.CDS.3354))

36. 2-isopropylmalate hydratase (IPPMIb), EC 4.2.1.33
   2-Isopropylmaleate + H2O ⇌ 3-Carboxy-3-hydroxy-4-methylpentanoate  (cytosol)
   Genes: ((g.210315.CDS.3354)) or ((g.210315.CDS.3210)) or ((g.210315.CDS.3210) and (g.210315.CDS.3354))

37. ketol-acid reductoisomerase (2,3-dihydroxy-3-methylbutanoate) (KARA1), EC 1.1.1.86
   (R)-2,3-Dihydroxy-3-methylbutanoate + NADP+ ⇌ (S)-2-Acetolactate + H+ + NADPH  (cytosol)
   Genes: ((g.210315.CDS.3275)) or ((g.210315.CDS.3275))

38. (S)-2-Acetolactate isomerase (ALACI), EC 5.4.99.3, 1.1.1.86
   (S)-2-Acetolactate ⇌ 2-Oxo-3-hydroxyisovalerate  (cytosol)
   Genes: g.210315.CDS.3275

39. ketol-acid reductoisomerase (2,3-dihydroxy-3-methylbutanoate) (KARA3), EC 1.1.1.86
   (R)-2,3-Dihydroxy-3-methylbutanoate + NADP+ ⇌ 2-Oxo-3-hydroxyisovalerate + H+ + NADPH  (cytosol)
   Genes: ((g.210315.CDS.3275)) or ((g.210315.CDS.3275))

40. 2-Methylacetyl-CoA thiolase (MACCOAT), EC 2.3.1.16
   2-methylacetoacetyl-CoA(4-) + CoA → Acetyl-CoA + Propanoyl-CoA  (cytosol)
   Genes: ((g.210315.CDS.2655)) or ((g.210315.CDS.3901 or g.210315.CDS.2582))

41. methylmalonate-semialdehyde dehydrogenase (malonic semialdehyde) (MMSAD3), EC 1.2.1.27
   CoA + 3-oxopropanoate + NAD+ → Acetyl-CoA + CO2 + NADH  (cytosol)
   Genes: ((g.210315.CDS.2303)) or ((g.210315.CDS.2821 or g.210315.CDS.2450))